Fusobacterium nucleatum subsp. vincentii 4_1_13 (gabrielatof/MCF7-Fn-MetabolicModel): Lysine metabolism
Organism: Fusobacterium nucleatum
18 reactions and 5 genes.

- L-3-Aminobutyryl-CoA + H+ => crotonoyl-CoA(4-) + Ammonium in the cytoplasm. 3-aminobutyryl-CoA ammonia-lyase, no gene assigned.
- 6-amino-2-oxohexanoic acid <=> 1-piperideine-2-carboxylate + H2O in the cytoplasm. 6-Amino-2-oxohexanoate cyclation, no gene assigned.
- H2O + N6-Acetyl-LL-2,6-diaminoheptanedioate <=> LL-2,6-Diaminoheptanedioate + acetate in the cytoplasm. N-acetyl-L,L-diaminopimelate deacetylase (EC 3.5.1.47), encoded by 469606.3.peg.1466.
- LL-2,6-Diaminoheptanedioate + 2-Oxoglutarate <=> L-glutamate(1-) + H2O + H+ + 2,3,4,5-Tetrahydrodipicolinate in the cytoplasm. L,L-diaminopimelate aminotransferase, no gene assigned.
- 5-Aminopentanoate + 2-Oxoglutarate <=> L-glutamate(1-) + 5-Oxopentanoate in the cytoplasm. 5-aminopentanoate:2-oxoglutarate aminotransferase (EC 2.6.1.48), no gene assigned.
- H2O + NAD+ + 5-Oxopentanoate <=> Glutarate + 2 H+ + NADH in the cytoplasm. glutarate-semialdehyde:NAD+ oxidoreductase (EC 1.2.1.20), no gene assigned.
- ATP + CoA + Glutarate => ADP + glutaryl-CoA(5-) + phosphate in the cytoplasm. glutaryl-CoA synthetase (EC 6.2.1.6), no gene assigned.
- H2O + H+ + 2,3,4,5-Tetrahydrodipicolinate => L-2-Amino-6-oxopimelate in the cytoplasm. 2,3,4,5-Tetrahydrodipicolinate conversion to L-2-Amino-6-oxopimelate (spontaneous), no gene assigned.
- L-2-Amino-6-oxopimelate => H2O + H+ + 2,3,4,5-Tetrahydrodipicolinate in the cytoplasm. L-2-Amino-6-oxopimelate conversion to 2,3,4,5-Tetrahydrodipicolinate (spontaneous), no gene assigned.
- LL-2,6-Diaminoheptanedioate <=> meso-2,6-Diaminoheptanedioate in the cytoplasm. diaminopimelate epimerase (EC 5.1.1.7), no gene assigned.
- L-Aspartate 4-semialdehyde + pyruvate => 2,3-Dihydrodipicolinate + 2 H2O + H+ in the cytoplasm. dihydrodipicolinate synthase, no gene assigned.
- 2,3-Dihydrodipicolinate + H+ + NADPH => NADP+ + 2,3,4,5-Tetrahydrodipicolinate in the cytoplasm. dihydrodipicolinate reductase (NADPH) (EC 1.3.1.26), no gene assigned.
- L-lysinium(1+) <=> (3S)-3,6-Diaminohexanoate in the cytoplasm. Lysine 2,3-aminomutase (EC 5.4.3.2), encoded by 469606.3.peg.1861.
- (3S)-3,6-Diaminohexanoate <=> (3S,5S)-3,5-Diaminocaproate in the cytoplasm. (3S)-3,6-Diaminohexanoate 5,6-aminomutase, encoded by 469606.3.peg.1857 and 469606.3.peg.1858.
- (3S,5S)-3,5-Diaminocaproate + H2O + NAD+ <=> 3-keto-5-aminohexanoate + 2 H+ + NADH + Ammonium in the cytoplasm. L-3,5-diaminohexanoate dehydrogenase, no gene assigned.
- H+ + L-lysinium(1+) => 1,5-Diaminopentane + CO2 in the cytoplasm. lysine decarboxylase (EC 4.1.1.18), encoded by 469606.3.peg.105.
- 1,5-Diaminopentane + 2-Oxoglutarate => L-glutamate(1-) + H2O + H+ + Piperideine in the cytoplasm. Cadaverine aminotranferase, no gene assigned.
- 2 H2O + NAD+ + Piperideine => 5-Aminopentanoate + H+ + NADH in the cytoplasm. Piperideine dehydrogenase (EC 1.5.1), no gene assigned.

Genes: 469606.3.peg.1857, 469606.3.peg.1858, 469606.3.peg.1466, 469606.3.peg.1861, 469606.3.peg.105